796 (emmaatlls/git_repository_emma): Fatty Acid Degradation
Organism: an organism or community that the file does not name
8 reactions and 8 genes.
The model file names no subsystems; reactions are grouped by the subsystem or pathway that their identifiers have in BiGG, VMH, KEGG or MetaCyc, so a group may be only a fragment of its pathway.

1. Acyl-CoA dehydrogenase (butanoyl-CoA) (ACOAD1), EC 1.3.1.44, 1.3.1.9, 1.3.99.2
   Crotonoyl-CoA + H+ + NADH => Butanoyl-CoA + NAD+  (cytosol)
   Genes: CPMLCC_00582 or CPMLCC_02954 or CPMLCC_04253

2. Acyl-CoA dehydrogenase (hexanoyl-CoA) (ACOAD2), EC 1.3.1.44
   H+ + Trans-Hex-2-enoyl-CoA + NADH <=> Hexanoyl-CoA (n-C6:0CoA) + NAD+  (cytosol)
   Genes: CPMLCC_01706 or CPMLCC_04253

3. Acyl-CoA dehydrogenase (octanoyl-CoA) (ACOAD3), EC 1.3.99.3
   NAD+ + Octanoyl-CoA (n-C8:0CoA) <=> H+ + NADH + Trans-Oct-2-enoyl-CoA  (cytosol)
   Genes: CPMLCC_01706 or CPMLCC_04253

4. Fatty acid  CoA ligase  tetradecanoate (FACOAL140)
   ATP + CoA + Tetradecanoate (n-C14:0) => AMP + Diphosphate + Tetradecanoyl-CoA (n-C14:0CoA)  (cytosol)
   Genes: CPMLCC_00657

5. Acyl-CoA dehydrogenase (tetradecanoyl-CoA) (ACOAD6), EC 1.3.99.3
   NAD+ + Tetradecanoyl-CoA (n-C14:0CoA) <=> H+ + NADH + Trans-Tetradec-2-enoyl-CoA  (cytosol)
   Genes: CPMLCC_01706 or CPMLCC_04253

6. 3 hydroxyacyl CoA dehydratase  3 hydroxybutanoyl CoA (HBCE)
   (S)-3-Hydroxybutanoyl-CoA <=> (R)-3-Hydroxybutyryl-CoA  (cytosol)
   Genes: CPMLCC_03354

7. R hydroxy acyl CoA thioesterase  C40 (HBRCH)
   (R)-3-Hydroxybutyryl-CoA + H2O => (R)-3-Hydroxybutanoate + CoA + H+  (cytosol)
   Genes: CPMLCC_03568

8. HBCH
   (S)-3-Hydroxybutanoyl-CoA + 4 H+ => Crotonyl-CoA + H2O  (cytosol)
   Genes: CPMLCC_04866

Genes: CPMLCC_00582, CPMLCC_02954, CPMLCC_04253, CPMLCC_01706, CPMLCC_00657, CPMLCC_03354, CPMLCC_04866, CPMLCC_03568